Nitrogen metabolism in Acidipropionibacterium jensenii DSM 20535
Subsystem of EMBL GEMs Acidipropionibacterium jensenii DSM 20535, a genome-scale metabolic model of Acidipropionibacterium jensenii DSM 20535. It holds 5 reactions and 5 genes.
The model file names no subsystems; reactions are grouped by the subsystem or pathway that their identifiers have in BiGG, VMH, KEGG or MetaCyc, so a group may be only a fragment of its pathway.

1. Allantoinase (ALLTN), EC 3.5.2.5
   Allantoin + H2O → Allantoate + H+  (cytosol)
   Genes: WP_051238539.1

2. Carbamate kinase (CBMKr), EC 2.7.2.2
   ATP + CO2 + Ammonium ⇌ ADP + Carbamoyl phosphate + 2 H+  (cytosol)
   Genes: WP_028703591.1

3. GLYCL 2 (GLYCL_2), EC 2.1.2.10
   CO2 + 5,10-Methylenetetrahydrofolate + NADH + Ammonium → Glycine + NAD+ + 5,6,7,8-Tetrahydrofolate  (cytosol)
   Genes: WP_028703122.1

4. Nitric Oxide reductase (cytochrome b) periplasmic (NORZpp)
   Menaquinol 8 [cytosol] + 2 Nitric oxide [periplasm] → Menaquinone 8 [cytosol] + H2O [periplasm] + Nitrous oxide [periplasm]
   Genes: WP_051238660.1

5. Ureidoglycolate hydrolase (UGLYCH), EC 3.5.3.19
   2 H+ + H2O + (-)-Ureidoglycolate → CO2 + Glyoxylate + 2 Ammonium  (cytosol)
   Genes: WP_036982065.1